Cardiolipin Biosynthesis CL(13:0/a-13:0/a-17:0/i-24:0) (SMP0196260)

Organism: Homo sapiens
Category: Metabolite Pathway / Metabolic

Description
Cardiolipin (CL) is an important component of the inner mitochondrial membrane where it constitutes about 20% of the total lipid composition. It is essential for the optimal function of numerous enzymes that are involved in mitochondrial energy metabolism (Wikipedia). Cardiolipin biosynthesis occurs mainly in the mitochondria, but there also exists an alternative synthesis route for CDP-diacylglycerol that takes place in the endoplasmic reticulum. This second route may supplement this pathway. All membrane-localized enzymes are coloured dark green in the image. First, dihydroxyacetone phosphate (or glycerone phosphate) from glycolysis is used by the cytosolic enzyme glycerol-3-phosphate dehydrogenase [NAD(+)] to synthesize sn-glycerol 3-phosphate. Second, the mitochondrial outer membrane enzyme glycerol-3-phosphate acyltransferase esterifies an acyl-group to the sn-1 position of sn-glycerol 3-phosphate to form 1-acyl-sn-glycerol 3-phosphate (lysophosphatidic acid or LPA). Third, the enzyme 1-acyl-sn-glycerol-3-phosphate acyltransferase converts LPA into phosphatidic acid (PA or 1,2-diacyl-sn-glycerol 3-phosphate) by esterifying an acyl-group to the sn-2 position of the glycerol backbone. PA is then transferred to the inner mitochondrial membrane to continue cardiolipin synthesis. Fourth, magnesium-dependent phosphatidate cytidylyltransferase catalyzes the conversion of PA into CDP-diacylglycerol. Fifth, CDP-diacylglycerol--glycerol-3-phosphate 3-phosphatidyltransferase synthesizes phosphatidylglycerophosphate (PGP). Sixth, phosphatidylglycerophosphatase and protein-tyrosine phosphatase dephosphorylates PGP to form phosphatidylglycerol (PG). Last, cardiolipin synthase catalyzes the synthesis of cardiolipin by transferring a phosphatidyl group from a second CDP-diacylglycerol to PG. It requires a divalent metal cation cofactor.

Reactions among these elements
1. Dihydroxyacetone phosphate + NADH => Glycerol 3-phosphate + NAD; enzyme: Glycerol-3-phosphate dehydrogenase [NAD(+)], cytoplasmic (GPD1)

Proteins
Glycerol-3-phosphate dehydrogenase [NAD(+)], cytoplasmic (GPD1, P21695); 1-Acyl-sn-glycerol-3-phosphate acyltransferase epsilon (AGPAT5, Q9NUQ2); Phosphatidate cytidylyltransferase 2 (CDS2, O95674); CDP-diacylglycerol--glycerol-3-phosphate 3-phosphatidyltransferase, mitochondrial (PGS1, Q32NB8); Phosphatidylglycerophosphatase and protein-tyrosine phosphatase 1 (PTPMT1, Q8WUK0); Cardiolipin synthase (CRLS1, Q9UJA2); Glycerol-3-phosphate acyltransferase

Genes in the diagram
GPAM

Metabolites
Anteisotridecanoyl-CoA; CDP-DG(a-17:0/i-24:0); Coenzyme A; Cytidine monophosphate; Cytidine triphosphate; Dihydroxyacetone phosphate; Glycerol 3-phosphate; Hydrogen Ion; NAD; NADH; PG(16:0/16:0); Phosphate; Pyrophosphate; Tridecanoyl-CoA; Water

References
PMID 16678169, PMID 21173190, PMID 22409430, PMID 16460752, PMID 24549054, PMID 7772607, PMID 14702039, PMID 17974005